# Phosphatidylcholine Biosynthesis PC(22:2(13Z,16Z)/16:1(9Z)) (SMP0166656, PW168325)

Organism: Rattus norvegicus
Category: Metabolite Pathway / Metabolic
Propagated by homology from PW015728

## Description
Phosphatidylcholines (PC) are a class of phospholipids that incorporate a phosphocholine headgroup into a diacylglycerol backbone. They are the most abundant phospholipid in eukaryotic cell membranes and has both structural and signalling roles. In eukaryotes, there exist two phosphatidylcholine biosynthesis pathways: the Kennedy pathway and the methylation pathway. The Kennedy pathway begins with the direct phosphorylation of free choline into phosphocholine followed by conversion into CDP-choline and subsequently phosphatidylcholine. It is the major synthesis route in animals. The methylation pathway involves the 3 successive methylations of phosphatidylethanolamine to form phosphatidylcholine. The first reaction of the Kennedy pathway involves the cytosol-localized enzyme choline/ethanolamine kinase catalyzing the conversion of choline into phosphocholine. Second, choline-phosphate cytidylyltransferase, localized to the endoplasmic reticulum membrane, catalyzes the conversion of phosphocholine to CDP-choline. Last, choline/ethanolaminephosphotransferase catalyzes phosphatidylcholine biosynthesis from CDP-choline. It requires either magnesium or manganese ions as cofactors. A parallel Kennedy pathway forms phosphatidylethanolamine from ethanolamine - the only difference being a different enzyme, ethanolamine-phosphate cytidylyltransferase, catalyzing the second step. Phosphatidylethanolamine is also synthesized from phosphatidylserine in the mitochondrial membrane by phosphatidylserine decarboxylase. Phosphatidylethanolamine funnels into the methylation pathway in which phosphatidylethanolamine N-methyltransferase (PEMT) then catalyzes three sequential N-methylation steps to convert phosphatidylethanolamine to phosphatidylcholine. PEMT uses S-adenosyl-L-methionine as a methyl donor.

## Proteins
Ethanolamine-phosphate cytidylyltransferase (Pcyt2, Q6AZ30); Ethanolamine-phosphate cytidylyltransferase (Pcyt2, O88637); Phosphatidylethanolamine N-methyltransferase (Pemt, Q08388); Phosphatidylethanolamine N-methyltransferase (Pemt, Q5BK89); Choline-phosphate cytidylyltransferase; Choline/ethanolamine kinase; Choline/EthanolaminePhosphoTransferase

## Genes in the diagram
Pcyt1b, Etnk2, Selenoi, Pisd

## Metabolites
Adenosine diphosphate; Adenosine triphosphate; Carbon dioxide; CDP-Choline; CDP-ethanolamine; Choline; Cytidine monophosphate; Cytidine triphosphate; DG(22:2(13Z,16Z)/16:1(9Z)/0:0); Ethanolamine; Hydrogen Ion; O-Phosphoethanolamine; PC(22:2(13Z,16Z)/16:1(9Z)); PE(22:2(13Z,16Z)/16:1(9Z)); PE-NMe(22:2(13Z,16Z)/16:1(9Z)); PE-NMe2(22:2(13Z,16Z)/16:1(9Z)); Phosphorylcholine; PS(22:2(13Z,16Z)/16:1(9Z)); Pyrophosphate; S-Adenosylhomocysteine; S-Adenosylmethionine

## Reactions among these elements
1. Ethanolamine + Adenosine triphosphate => O-Phosphoethanolamine + Adenosine diphosphate + Hydrogen Ion; catalysed by Choline/ethanolamine kinase (Chka)
2. Cytidine triphosphate + O-Phosphoethanolamine => Pyrophosphate + CDP-ethanolamine; catalysed by Ethanolamine-phosphate cytidylyltransferase (Pcyt2)
3. CDP-ethanolamine + DG(22:2(13Z,16Z)/16:1(9Z)/0:0) => Cytidine monophosphate + PE(22:2(13Z,16Z)/16:1(9Z)); catalysed by Choline/ethanolaminephosphotransferase
4. S-Adenosylmethionine + PE(22:2(13Z,16Z)/16:1(9Z)) => S-Adenosylhomocysteine + PE-NMe(22:2(13Z,16Z)/16:1(9Z)); catalysed by Phosphatidylethanolamine N-methyltransferase
5. PE-NMe(22:2(13Z,16Z)/16:1(9Z)) + S-Adenosylmethionine => PE-NMe2(22:2(13Z,16Z)/16:1(9Z)) + S-Adenosylhomocysteine; catalysed by Phosphatidylethanolamine N-methyltransferase
6. S-Adenosylmethionine + PE-NMe2(22:2(13Z,16Z)/16:1(9Z)) => S-Adenosylhomocysteine + PC(22:2(13Z,16Z)/16:1(9Z)); catalysed by Phosphatidylethanolamine N-methyltransferase
7. Choline + Adenosine triphosphate => Phosphorylcholine + Adenosine diphosphate; catalysed by Choline/ethanolamine kinase (Chka)
8. Phosphorylcholine + Cytidine triphosphate + Hydrogen Ion => CDP-Choline + Pyrophosphate; catalysed by Choline-phosphate cytidylyltransferase (Pcyt1a)
9. CDP-Choline + DG(22:2(13Z,16Z)/16:1(9Z)/0:0) => Cytidine monophosphate + Hydrogen Ion + PC(22:2(13Z,16Z)/16:1(9Z)); catalysed by Choline/ethanolaminephosphotransferase
10. Phosphorylcholine => CDP-Choline; catalysed by Choline-phosphate cytidylyltransferase A (Pcyt2)
11. PS(22:2(13Z,16Z)/16:1(9Z)) => PE(22:2(13Z,16Z)/16:1(9Z)) + Carbon dioxide; catalysed by Phosphatidylserine decarboxylase

## References
PMID 10493918, PMID 15489334, PMID 22673903, PMID 15057822